AGORA2 Escherichia coli PA40: genome-scale metabolic model of Escherichia coli PA40 (version 2.01)
AGORA2 reconstructs the metabolism of human-associated microbes: drafts from KBase/ModelSEED refined with the DEMETER pipeline (Heinken et al. 2023, PMID 36658342).

The model has 3143 reactions, 2578 metabolites and 896 genes. Metabolites by compartment: cytosol 1482, extracellular space 548, periplasm 548.

Subsystems (reactions, genes):
- Transport, periplasmatic: 1129, 0
- Exchange/demand reaction: 570, 105
- Glycerophospholipid metabolism: 190, 30
- Drug metabolism: 184, 4
- Fatty acid synthesis: 126, 10
- Nucleotide interconversion: 77, 47
- Arginine and proline metabolism: 36, 36
- Cell wall biosynthesis: 36, 22
- Reactions with no subsystem: 36, 14
- Glycolysis/gluconeogenesis: 33, 42
- Lipopolysaccharide biosynthesis: 30, 22
- Valine, leucine, and isoleucine metabolism: 28, 27
- Ubiquinone and other terpenoid-quinone biosynthesis: 27, 17
- Phenylalanine metabolism: 25, 25
- Pentose phosphate pathway: 25, 19
- Pyruvate metabolism: 24, 32
- Folate metabolism: 24, 19
- Citric acid cycle: 23, 31
- Pyrimidine synthesis: 23, 17
- Methionine and cysteine metabolism: 20, 22
- Vitamin B12 metabolism: 20, 13
- Starch and sucrose metabolism: 20, 14
- Glycine, serine, alanine, and threonine metabolism: 20, 23
- Fructose and mannose metabolism: 19, 22
- Peptide metabolism: 18, 9
- NAD metabolism: 18, 16
- Biotin metabolism: 17, 9
- Terpenoid backbone biosynthesis: 16, 9
- Lysine metabolism: 15, 11
- Vitamin B6 metabolism: 14, 15
- Purine catabolism: 14, 15
- Pentose and glucuronate interconversions: 14, 15
- Thiamine metabolism: 14, 14
- Vitamin B2 metabolism: 14, 13
- Aminosugar metabolism: 13, 13
- Purine synthesis: 13, 11
- Histidine metabolism: 13, 10
- Glyoxylate and dicarboxylate metabolism: 13, 20
- CoA synthesis: 12, 11
- Pyrimidine catabolism: 12, 7
- Propanoate metabolism: 11, 12
- Tryptophan metabolism: 11, 12
- Glutamate metabolism: 10, 15
- Fatty acid oxidation: 10, 10
- Alanine and aspartate metabolism: 10, 13
- Heme synthesis: 9, 8
- Butanoate metabolism: 8, 7
- Glutathione metabolism: 8, 14
- Galactose metabolism: 8, 9
- Urea cycle: 7, 10
- Sulfur metabolism: 7, 9
- Ascorbate and aldarate metabolism: 6, 4
- Nitrogen metabolism: 6, 3
- Tyrosine metabolism: 5, 7
- Unassigned: 5, 3
- Nucleotide salvage pathway: 4, 4
- Others: 4, 4
- Cholesterol metabolism: 4, 3
- Bile acid metabolism: 3, 0
- Tetrahydrobiopterin metabolism: 3, 2
- Plant polysaccharide degradation: 3, 1
- Inositol phosphate metabolism: 3, 1
- ROS detoxification: 3, 8
- Aminobenzoate degradation: 2, 2
- Beta-alanine metabolism: 2, 2
- Biosynthesis of siderophore group nonribosomal peptides: 2, 2
- Nucleotide sugar metabolism: 2, 2
- tRNA Charging: 2, 2
- Carbon fixation pathways in prokaryotes: 1, 2
- Benzoate degradation: 1, 0
- Transport, extracellular: 1, 0
- Heparan sulfate degradation: 1, 2
- Miscellaneous: 1, 2
- Squalene and cholesterol synthesis: 1, 1
- Oxidative phosphorylation: 1, 1
- Lipoate metabolism: 1, 1
- Selenoamino acid metabolism: 1, 1
- Naphthalene degradation: 1, 1